universal_model (complicatedZ/CGP): Naphthalene degradation
Organism: an organism or community that the file does not name
6 reactions and 5 genes.

reaction | equation | compartment | EC | gene rule | PMID
HSNOOX: salicylate,NADH:oxygen oxidoreductase | 2 H+ + NADH + O2 + 4-Hydroxymethylsalicylate => CO2 + H2O + NAD+ + 4-Hydroxymethylcatechol | cytosol | 1.14.13.1 | DJ41_RS10530 | -
MCREAOOX: salicylate,NADH:oxygen oxidoreductase | 2 H+ + NADH + O2 + m-Cresotic acid => CO2 + H2O + NAD+ + 4-Methylcatechol | cytosol | 1.14.13.1 | DJ41_RS10530 | -
SNOOX: salicylate,NADH:oxygen oxidoreductase | 2 H+ + NADH + O2 + 3-Methylsalicylate => CO2 + H2O + NAD+ + 3-Methylcatechol | cytosol | 1.14.13.1 | DJ41_RS10530 | -
NP2MSUCCS: Spore photoproduct lyase (EC 4.1.99.-) | Fumarate + 2-Methylnaphthalene => Naphthyl-2-methyl-succinic acid | cytosol | 4.1.99.- | WP_004637205.1 or WP_004638144.1 | -
SNCOAT: Acetyl-CoA:acetoacetyl-CoA transferase, alpha subunit (EC 2.8.3.8) | Succinyl-CoA + Naphthyl-2-methyl-succinic acid <=> Succinate + Naphthyl-2-methyl-succinyl-CoA | cytosol | 2.8.3.- | unknown gene and DJ41_RS18790 | -
HPOBHL: (3E)-4-(2-hydroxyphenyl)-2-oxobut-3-enoate hydro-lyase | Pyruvate + Salicylaldehyde <=> H2O + trans-O-Hydroxybenzylidenepyruvate | cytosol | - | WP_005873459.1 | -

Genes: DJ41_RS10530, DJ41_RS18790, WP_004637205.1, WP_004638144.1, WP_005873459.1